Fatty Acid Metabolism in Fusobacterium russii ATCC 25533 593A
Subsystem of EMBL GEMs Fusobacterium russii ATCC 25533 593A, a genome-scale metabolic model of Fusobacterium russii ATCC 25533 593A. It holds 5 reactions.
The model file names no subsystems; reactions are grouped by the subsystem or pathway that their identifiers have in BiGG, VMH, KEGG or MetaCyc, so a group may be only a fragment of its pathway.

reaction | equation | compartment | EC | gene rule | PMID
FAO10 | ATP + 9 CoA + 7 FAD + 8 H2O + 8 NAD+ + Octadecenoate (n-C18:1) => 9 Acetyl-CoA + AMP + 7 FADH2 + 8 H+ + 8 NADH + Diphosphate | cytosol | - | - | -
PLIPA1E160 | H2O + Phosphatidylethanolamine (dihexadecanoyl, n-C16:0) => 2-Acyl-sn-glycero-3-phosphoethanolamine (n-C16:0) + H+ + Hexadecanoate (n-C16:0) | cytosol | 3.1.1.32 | - | -
FAO2: Fatty acid oxidation (n-C16:0) | ATP + 8 CoA + 7 FAD + 7 H2O + Hexadecanoate (n-C16:0) + 7 NAD+ => 8 Acetyl-CoA + AMP + 7 FADH2 + 7 H+ + 7 NADH + Diphosphate | cytosol | - | - | -
PLIPA1E180 | H2O + Phosphatidylethanolamine (dioctadecanoyl, n-C18:0) => 2-Acyl-sn-glycero-3-phosphoethanolamine (n-C18:0) + H+ + Octadecanoate (n-C18:0) | cytosol | 3.1.1.32 | - | -
FAO3: Fatty acid oxidation (octadecanoate) | ATP + 9 CoA + 8 FAD + 8 H2O + 8 NAD+ + Octadecanoate (n-C18:0) => 9 Acetyl-CoA + AMP + 8 FADH2 + 8 H+ + 8 NADH + Diphosphate | cytosol | - | - | -